Phenylalanine, tyrosine and tryptophan biosynthesis in Sinorhizobium meliloti (strain AK83)
Subsystem of Path2Models BMID000000140734, a genome-scale metabolic model of Sinorhizobium meliloti (strain AK83). It holds 33 reactions and 56 genes.
The model assigns no subsystems; reactions are grouped by the KEGG pathway of their KEGG reaction, so a group may be only a fragment of its pathway. Arrows are two-way because the pipeline did not curate directions.

1. L-serine hydro-lyase [adding 1-C-(indol-3-yl)glycerol 3-phosphate; L-tryptophan and glyceraldehyde-3-phosphate-forming] (MNXR5139_i), EC 4.2.1.20
   H2O + D-glyceraldehyde 3-phosphate + L-tryptophan zwitterion <-> L-serine + (1S,2R)-1-C-(indol-3-yl)glycerol 3-phosphate(2-)  (intracellular)
   Genes: Sinme_3359 or Sinme_3360 or MetaCyc_GJDT_3414_MONOMER or MetaCyc_GJDT_3415_MONOMER

2. (1S,2R)-1-C-(indol-3-yl)glycerol 3-phosphate D-glyceraldehyde-3-phosphate-lyase (MNXR5141_i), EC 4.1.2.8, 4.2.1.20
   indole + D-glyceraldehyde 3-phosphate <-> (1S,2R)-1-C-(indol-3-yl)glycerol 3-phosphate(2-)  (intracellular)
   Genes: Sinme_3360 or MetaCyc_GJDT_3414_MONOMER or MetaCyc_GJDT_3415_MONOMER

3. 1-(2-Carboxyphenylamino)-1-deoxy-D-ribulose-5-phosphate carboxy-lyase(cyclizing) (MNXR3091_i), EC 4.1.1.48
   H(+) + 1-(2-carboxylatophenylamino)-1-deoxy-D-ribulose 5-phosphate(3-) <-> CO(2) + H2O + (1S,2R)-1-C-(indol-3-yl)glycerol 3-phosphate(2-)  (intracellular)
   Genes: Sinme_1565 or MetaCyc_GJDT_1591_MONOMER

4. prephenate hydro-lyase (decarboxylating; phenylpyruvate-forming) (MNXR4404_i), EC 1.3.1.12, 4.2.1.51, 4.2.1.91
   H(+) + prephenate <-> CO(2) + H2O + keto-phenylpyruvate  (intracellular)
   Genes: Sinme_3551 or MetaCyc_GJDT_3613_MONOMER

5. L-arogenate hydro-lyase (decarboxylating; L-phenylalanine-forming) (MNXR8552_i), EC 4.2.1.51, 4.2.1.91
   H(+) + L-arogenate(1-) <-> CO(2) + H2O + L-phenylalanine  (intracellular)
   Genes: Sinme_3551

6. Prephenate:NAD+ oxidoreductase(decarboxylating) (MNXR4402_i), EC 1.3.1.12, 1.3.1.43, 1.3.1.52
   prephenate + NAD(+) <-> NADH(2-) + CO(2) + 3-(4-hydroxyphenyl)pyruvate  (intracellular)
   Genes: Sinme_2716 or MetaCyc_GJDT_2759_MONOMER

7. L-tyrosine:2-oxoglutarate aminotransferase (MNXR32524_i), EC 2.6.1.1, 2.6.1.5, 2.6.1.57, 2.6.1.9
   2-oxoglutarate + L-tyrosine zwitterion <-> 3-(4-hydroxyphenyl)pyruvate + L-glutamate  (intracellular)
   Genes: Sinme_2370 or Sinme_3283 or Sinme_5759 or Sinme_6917 or Sinme_0763 or Sinme_2717 or Sinme_3265 or Sinme_3636 or MetaCyc_GJDT_3701_MONOMER

8. Prephenate:NADP+ oxidoreductase(decarboxylating) (MNXR4403_i), EC 1.3.1.13, 1.3.1.43
   CO(2) + 3-(4-hydroxyphenyl)pyruvate + NADPH <-> NADP(+) + prephenate  (intracellular)
   Genes: Sinme_2716

9. Shikimate:NADP+ 3-oxidoreductase (MNXR55917_i), EC 1.1.1.25, 1.1.1.282
   H(+) + NADPH + 3-Dehydroshikimate <-> NADP(+) + shikimate  (intracellular)
   Genes: Sinme_3335 or Sinme_4133 or MetaCyc_GJDT_3390_MONOMER

10. L-arogenate:NADP+ oxidoreductase (MNXR8606_i), EC 1.3.1.43, 1.3.1.78, 1.3.1.79
   CO(2) + NADPH + L-tyrosine zwitterion <-> NADP(+) + L-arogenate(1-)  (intracellular)
   Genes: Sinme_2716

11. L-arogenate:2-oxoglutarate aminotransferase (MNXR8691_i), EC 2.6.1.57, 2.6.1.78
   oxaloacetate + L-arogenate(1-) <-> L-aspartate(1-) + prephenate  (intracellular)
   Genes: Sinme_3636

12. Chorismate pyruvatemutase (MNXR1159_i), EC 5.4.99.5
   chorismate(2-) <-> prephenate  (intracellular)
   Genes: Sinme_3238 or MetaCyc_GJDT_3293_MONOMER

13. L-arogenate:NAD+ oxidoreductase (MNXR7251_i), EC 1.3.1.43, 1.3.1.79
   NADH(2-) + CO(2) + L-tyrosine zwitterion <-> L-arogenate(1-) + NAD(+)  (intracellular)
   Genes: Sinme_2716

14. L-phenylalanine:NAD+ oxidoreductase (deaminating) (MNXR7121_i), EC 1.4.1.20, 1.4.1.9
   H2O + NAD(+) + L-phenylalanine <-> H(+) + NADH(2-) + NH4(+) + keto-phenylpyruvate  (intracellular)
   Genes: Sinme_0763 or Sinme_2370 or Sinme_2717 or Sinme_3265 or Sinme_3283 or Sinme_3636 or Sinme_5759 or Sinme_6917

15. shikimate:NAD+ 3-oxidoreductase (MNXR56274_i), EC 1.1.1.-, 1.1.1.25, 1.1.1.282
   H(+) + NADH(2-) + 3-Dehydroshikimate <-> shikimate + NAD(+)  (intracellular)
   Genes: Sinme_3335 or Sinme_4133

16. L-quinate:NAD+ 3-oxidoreductase (MNXR5878_i), EC 1.1.1.24, 1.1.1.282
   H(+) + NADH(2-) + (-)-3-dehydroquinate <-> (-)-quinate + NAD(+)  (intracellular)
   Genes: MetaCyc_GJDT_4198_MONOMER

17. ATP:shikimate 3-phosphotransferase (MNXR4842_i), EC 2.7.1.71
   H(+) + 3-phosphoshikimate + ADP <-> ATP + shikimate  (intracellular)
   Genes: Sinme_2733 or MetaCyc_GJDT_3560_MONOMER or MetaCyc_GJDT_2776_MONOMER

18. Shikimate:pyrroloquinoline-quinone 3-oxidoreductase (MNXR59365_i), EC 1.1.5.8, 1.1.99.25
   3-Dehydroshikimate + pyrroloquinoline quinol(3-) <-> pyrroloquinoline quinone + shikimate  (intracellular)
   Genes: Sinme_3335 or Sinme_4133

19. chorismate pyruvate-lyase (amino-accepting; anthranilate-forming) (MNXR729_i), EC 4.1.3.27
   H(+) + anthranilate + H2O + pyruvate <-> NH4(+) + chorismate(2-)  (intracellular)
   Genes: Sinme_2434

20. 5-O-(1-Carboxyvinyl)-3-phosphoshikimate phosphate-lyase (chorismate-forming) (MNXR1160_i), EC 4.2.3.5
   chorismate(2-) + phosphate <-> 5-O-(1-carboxylatovinyl)-3-phosphonatoshikimate  (intracellular)
   Genes: Sinme_0608 or MetaCyc_GJDT_615_MONOMER

21. Phosphoenolpyruvate:3-phosphoshikimate 5-O-(1-carboxyvinyl)-transferase (MNXR4464_i), EC 2.5.1.19
   3-phosphoshikimate + phosphoenolpyruvate <-> 5-O-(1-carboxylatovinyl)-3-phosphonatoshikimate + phosphate  (intracellular)
   Genes: Sinme_3580 or MetaCyc_GJDT_3644_MONOMER

22. Chorismate pyruvate-lyase (amino-accepting) (MNXR32743_i), EC 4.1.3.27
   H(+) + anthranilate + pyruvate + L-glutamate <-> chorismate(2-) + L-glutamine zwitterion  (intracellular)
   Genes: Sinme_2434 or MetaCyc_GJDT_2471_MONOMER

23. L-Phenylalanine:oxygen oxidoreductase (deaminating) (MNXR10200_i), EC 1.4.3.2
   H2O + dioxygen + L-phenylalanine <-> NH4(+) + keto-phenylpyruvate + hydrogen peroxide  (intracellular)
   Genes: Sinme_0763 or Sinme_2370 or Sinme_2717 or Sinme_3265 or Sinme_3283 or Sinme_3636 or Sinme_5759 or Sinme_6917

24. L-Tyrosine:oxygen oxidoreductase (deaminating) (MNXR14134_i), EC 1.4.3.2
   H(+) + H2O + dioxygen + L-tyrosine zwitterion <-> H(+) + NH4(+) + 3-(4-hydroxyphenyl)pyruvate + hydrogen peroxide  (intracellular)
   Genes: Sinme_0763 or Sinme_2370 or Sinme_2717 or Sinme_3265 or Sinme_3283 or Sinme_3636 or Sinme_5759 or Sinme_6917

25. L-tyrosine:pyruvate aminotransferase (MNXR18726_i), EC 2.6.1.58
   pyruvate + L-tyrosine zwitterion <-> 3-(4-hydroxyphenyl)pyruvate + L-alanine zwitterion  (intracellular)
   Genes: Sinme_0763 or Sinme_2370 or Sinme_2717 or Sinme_3265 or Sinme_3283 or Sinme_3636 or Sinme_5759 or Sinme_6917

26. L-phenylalanine:pyruvate aminotransferase (MNXR8072_i), EC 2.6.1.58
   pyruvate + L-phenylalanine <-> keto-phenylpyruvate + L-alanine zwitterion  (intracellular)
   Genes: Sinme_0763 or Sinme_2370 or Sinme_2717 or Sinme_3265 or Sinme_3283 or Sinme_3636 or Sinme_5759 or Sinme_6917

27. L-Phenylalanine:2-oxoglutarate aminotransferase (MNXR32168_i), EC 2.6.1.1, 2.6.1.24, 2.6.1.42, 2.6.1.5, 2.6.1.57, 2.6.1.58, 2.6.1.60, 2.6.1.7, 2.6.1.9
   2-oxoglutarate + L-phenylalanine <-> keto-phenylpyruvate + L-glutamate  (intracellular)
   Genes: Sinme_3636 or Sinme_0763 or Sinme_2717 or Sinme_3265 or Sinme_2370 or Sinme_3283 or Sinme_5759 or Sinme_6917 or MetaCyc_GJDT_6979_MONOMER or MetaCyc_GJDT_5824_MONOMER or MetaCyc_GJDT_201_MONOMER or MetaCyc_GJDT_212_MONOMER or MetaCyc_GJDT_1132_MONOMER or MetaCyc_GJDT_1977_MONOMER or MetaCyc_GJDT_2407_MONOMER or MetaCyc_GJDT_2588_MONOMER or MetaCyc_GJDT_3338_MONOMER

28. L-serine hydro-lyase (adding indole; L-tryptophan-forming) (MNXR5140_i), EC 4.2.1.122, 4.2.1.20
   H2O + L-tryptophan zwitterion <-> indole + L-serine  (intracellular)
   Genes: Sinme_3359 or Sinme_3360 or MetaCyc_GJDT_3414_MONOMER or MetaCyc_GJDT_3415_MONOMER

29. Phosphoenolpyruvate:D-erythrose-4-phosphate C-(1-carboxyvinyl)transferase (phosphate hydrolysing, 2-carboxy-2-oxoethyl-forming) (MNXR1486_i), EC 2.5.1.54, 4.1.2.15
   H2O + D-erythrose 4-phosphate(2-) + phosphoenolpyruvate <-> 7-phospho-2-dehydro-3-deoxy-D-arabino-heptonate + phosphate  (intracellular)
   Genes: Sinme_1758 or MetaCyc_GJDT_5335_MONOMER or MetaCyc_GJDT_1791_MONOMER

30. 2-Dehydro-3-deoxy-D-arabino-heptonate 7-phosphate phosphate-lyase (cyclyzing) (MNXR1594_i), EC 4.2.3.4, 4.6.1.3
   (-)-3-dehydroquinate + phosphate <-> 7-phospho-2-dehydro-3-deoxy-D-arabino-heptonate  (intracellular)
   Genes: Sinme_2732 or MetaCyc_GJDT_2775_MONOMER

31. N-(5-Phospho-D-ribosyl)anthranilate:pyrophosphate phosphoribosyl-transferase (MNXR55047_i), EC 2.4.2.18
   anthranilate + 5-phosphoribosyl diphosphate <-> diphosphate(3-) + N-(5-phosphonato-beta-D-ribosyl)anthranilate  (intracellular)
   Genes: Sinme_1564 or MetaCyc_GJDT_1590_MONOMER

32. N-(5-Phospho-beta-D-ribosyl)anthranilate ketol-isomerase (MNXR4422_i), EC 5.3.1.24
   N-(5-phosphonato-beta-D-ribosyl)anthranilate <-> 1-(2-carboxylatophenylamino)-1-deoxy-D-ribulose 5-phosphate(3-)  (intracellular)
   Genes: Sinme_3358 or MetaCyc_GJDT_3413_MONOMER

33. 3-Dehydroquinate hydro-lyase (MNXR55233_i), EC 4.2.1.10
   H2O + 3-Dehydroshikimate <-> (-)-3-dehydroquinate  (intracellular)
   Genes: Sinme_1116 or Sinme_5751 or MetaCyc_GJDT_5816_MONOMER or MetaCyc_GJDT_1130_MONOMER

Genes: Sinme_3359, Sinme_3360, MetaCyc_GJDT_3414_MONOMER, MetaCyc_GJDT_3415_MONOMER, Sinme_2370, Sinme_3283, Sinme_5759, Sinme_6917, Sinme_0763, Sinme_2717, Sinme_3265, Sinme_3636, MetaCyc_GJDT_3701_MONOMER, MetaCyc_GJDT_6979_MONOMER, MetaCyc_GJDT_5824_MONOMER, MetaCyc_GJDT_201_MONOMER, MetaCyc_GJDT_212_MONOMER, MetaCyc_GJDT_1132_MONOMER, MetaCyc_GJDT_1977_MONOMER, MetaCyc_GJDT_2407_MONOMER, MetaCyc_GJDT_2588_MONOMER, MetaCyc_GJDT_3338_MONOMER, Sinme_1758, MetaCyc_GJDT_5335_MONOMER, MetaCyc_GJDT_1791_MONOMER, Sinme_0608, MetaCyc_GJDT_615_MONOMER, Sinme_1565, MetaCyc_GJDT_1591_MONOMER, Sinme_3358, MetaCyc_GJDT_3413_MONOMER, Sinme_1564, MetaCyc_GJDT_1590_MONOMER, Sinme_2434, MetaCyc_GJDT_2471_MONOMER, Sinme_3238, MetaCyc_GJDT_3293_MONOMER, Sinme_3551, MetaCyc_GJDT_3613_MONOMER, Sinme_2716, MetaCyc_GJDT_2759_MONOMER, Sinme_3580, MetaCyc_GJDT_3644_MONOMER, Sinme_2733, MetaCyc_GJDT_3560_MONOMER, MetaCyc_GJDT_2776_MONOMER, Sinme_3335, Sinme_4133, MetaCyc_GJDT_3390_MONOMER, Sinme_1116, Sinme_5751, MetaCyc_GJDT_5816_MONOMER, MetaCyc_GJDT_1130_MONOMER, Sinme_2732, MetaCyc_GJDT_2775_MONOMER, MetaCyc_GJDT_4198_MONOMER